180_genome (pavan-kumar-s/community_modelling): formate to nitrite electron transfer
Organism: an organism or community that the file does not name
4 reactions and 2 genes.

reaction | equation | compartment | EC | gene rule | PMID
rxn06106_c0: Ubiquinol:ferricytochrome-c oxidoreductase | 2 Cytochrome c3+ + QH2 -> 2 H+ + 2 Cytochrome c2+ + Q | cytosol | 7.1.1.8, 1.10.2.2 | NODE_1_996055_994766 and NODE_1_1813543_1812356 | -
rxn10044_c0: cytochrome-c reductase (menaquinol 7: 3 protons) | H+ [cytosol] + 2 Cytochrome c3+ [cytosol] + mql7 [cytosol] <-> 2 Cytochrome c2+ [cytosol] + 3 H+ [extracellular space] + Menaquinone 7 [cytosol] | several | 7.1.1.8, 1.10.2.2 | NODE_1_996055_994766 and NODE_1_1813543_1812356 | -
rxn12750_c0: ubiquinol---cytochrome-c reductase | 2 Cytochrome c3+ [extracellular space] + Ubiquinol-8 [extracellular space] -> 2 H+ [cytosol] + 2 Cytochrome c2+ [extracellular space] + Ubiquinone-8 [extracellular space] | several | 7.1.1.8, 1.10.2.2 | NODE_1_996055_994766 and NODE_1_1813543_1812356 | -
rxn13689_c0: cytochrome-c reductase (ubiquinol8: 4 protons translocated) | 2 Cytochrome c3+ [cytosol] + Ubiquinol-8 [cytosol] -> 2 Cytochrome c2+ [cytosol] + 2 H+ [extracellular space] + Ubiquinone-8 [cytosol] | several | 7.1.1.8, 1.10.2.2 | NODE_1_996055_994766 and NODE_1_1813543_1812356 | -